Tryptophan metabolism in Anaerostipes caccae DSM 14662
Subsystem of AGORA 1.03 Anaerostipes caccae DSM 14662, a genome-scale metabolic model of Anaerostipes caccae DSM 14662. It holds 10 reactions and 11 genes.

- 2 Acetyl-CoA <-> Acetoacetyl-CoA + CoA in the cytosol. Acetyl Coenzyme A C-Acetyltransferase (EC 2.3.1.9), encoded by 411490.6.peg.345 or 411490.6.peg.345.
- chorismate + L-glutamine -> anthranilate + L-glutamate(1-) + H+ + pyruvate in the cytosol. anthranilate synthase (EC 4.1.3.27), encoded by 411490.6.peg.243 and 411490.6.peg.244.
- anthranilate + 5-Phospho-alpha-D-ribose 1-diphosphate -> Diphosphate + N-(5-Phospho-D-ribosyl)anthranilate in the cytosol. anthranilate phosphoribosyltransferase (EC 2.4.2.18), encoded by 411490.6.peg.243.
- N-(5-Phospho-D-ribosyl)anthranilate <-> 1-(2-Carboxyphenylamino)-1-deoxy-D-ribulose 5-phosphate in the cytosol. phosphoribosylanthranilate isomerase (EC 5.3.1.24), encoded by 411490.6.peg.1622 or 411490.6.peg.241.
- 1-(2-Carboxyphenylamino)-1-deoxy-D-ribulose 5-phosphate + H+ -> C-(3-Indolyl)-glycerol 3-phosphate + CO2 + H2O in the cytosol. indole-3-glycerol-phosphate synthase (EC 4.1.1.48), encoded by 411490.6.peg.242.
- C-(3-Indolyl)-glycerol 3-phosphate + L-serine -> Glyceraldehyde 3-phosphate + H2O + L-tryptophan in the cytosol. tryptophan synthase (indoleglycerol phosphate) (EC 4.2.1.20), encoded by 411490.6.peg.1628 or (411490.6.peg.239 and 411490.6.peg.240) or 411490.6.peg.2836.
- 2-Oxoglutarate + L-tryptophan <-> L-glutamate(1-) + Indolepyruvate in the cytosol. tryptophan transaminase (EC 2.6.1.27), encoded by 411490.6.peg.158.
- C-(3-Indolyl)-glycerol 3-phosphate -> Glyceraldehyde 3-phosphate + Indole in the cytosol. tryptophan synthase (indoleglycerol phosphate) (EC 4.1.2.8, 4.2.1.20), encoded by 411490.6.peg.1628 or (411490.6.peg.239 and 411490.6.peg.240) or 411490.6.peg.2836.
- Indole + L-serine -> H2O + L-tryptophan in the cytosol. tryptophan synthase (indole) (EC 4.2.1.122, 4.2.1.20), encoded by 411490.6.peg.1628 or (411490.6.peg.239 and 411490.6.peg.240) or 411490.6.peg.2836.
- chorismate + Ammonium -> anthranilate + H2O + H+ + pyruvate in the cytosol. anthranilate synthase 2 (EC 4.1.3.27), encoded by 411490.6.peg.243 and 411490.6.peg.244.

Genes: 411490.6.peg.345, 411490.6.peg.243, 411490.6.peg.244, 411490.6.peg.242, 411490.6.peg.1622, 411490.6.peg.241, 411490.6.peg.1628, 411490.6.peg.239, 411490.6.peg.240, 411490.6.peg.2836, 411490.6.peg.158